KBase model GCF_900116045.1: Purine metabolism
Organism: Desulfovibrio piger
47 reactions and 33 genes.
The model file names no subsystems; reactions are grouped by the subsystem or pathway that their identifiers have in BiGG, VMH, KEGG or MetaCyc, so a group may be only a fragment of its pathway.

1. guanosine-3',5'-bis(diphosphate) 3'-diphosphohydrolase (rxn00242_c0), EC 3.1.7.2
   H2O + Guanosine 3',5'-bis(diphosphate) → PPi + GDP  (cytosol)
   Genes: DESPIGER_RS05765

2. ATP:AMP phosphotransferase (rxn00097_c0), EC 2.7.4.3
   ATP + AMP + H+ ⇌ 2 ADP  (cytosol)
   Genes: DESPIGER_RS06170

3. 1-(5-Phospho-D-ribosyl)-5-amino-4-imidazolecarboxylate carboxy-lyase (rxn02938_c0), EC 4.1.1.21
   H+ + 5'-Phosphoribosyl-4-carboxy-5-aminoimidazole → CO2 + AIR  (cytosol)
   Genes: DESPIGER_RS08515 or DESPIGER_RS08515

4. 2-(Formamido)-N1-(5-phosphoribosyl)acetamidine cyclo-ligase (ADP-forming) (rxn02937_c0), EC 6.3.3.1
   ATP + 5'-Phosphoribosylformylglycinamidine ⇌ ADP + Phosphate + H+ + AIR  (cytosol)
   Genes: DESPIGER_RS11510

5. 2'-Deoxyguanosine 5'-monophosphate phosphohydrolase (rxn01445_c0), EC 3.1.3.5
   H2O + dGMP → Phosphate + Deoxyguanosine  (cytosol)
   Genes: DESPIGER_RS02115

6. Deoxyguanosine:orthophosphate ribosyltransferase (rxn01446_c0), EC 2.4.2.1, 2.4.2.4
   Phosphate + Deoxyguanosine ⇌ Guanine + deoxyribose-1-phosphate  (cytosol)
   Genes: DESPIGER_RS02430 and DESPIGER_RS10390

7. guanosine:phosphate alpha-D-ribosyltransferase (rxn01548_c0), EC 2.4.2.1, 2.4.2.15
   Phosphate + Guanosine ⇌ Guanine + Ribose 1-phosphate  (cytosol)
   Genes: DESPIGER_RS02430 and DESPIGER_RS10390

8. GMP:diphosphate 5-phospho-alpha-D-ribosyltransferase (rxn00915_c0), EC 2.4.2.22, 2.4.2.7, 2.4.2.8
   PRPP + Guanine → PPi + H+ + GMP  (cytosol)
   Genes: DESPIGER_RS03010

9. Guanosine 5'-monophosphate phosphohydrolase (rxn00913_c0), EC 3.1.3.5
   H2O + GMP → Phosphate + Guanosine  (cytosol)
   Genes: DESPIGER_RS02115

10. ATP:GMP phosphotransferase (rxn00239_c0), EC 2.7.4.8
   ATP + H+ + GMP ⇌ ADP + GDP  (cytosol)
   Genes: DESPIGER_RS03120 and DESPIGER_RS05250

11. inosine:phosphate alpha-D-ribosyltransferase (rxn01358_c0), EC 2.4.2.1, 2.4.2.15
   Phosphate + Inosine ⇌ HYXN + Ribose 1-phosphate  (cytosol)
   Genes: DESPIGER_RS02430 and DESPIGER_RS10390

12. IMP:diphosphate phospho-D-ribosyltransferase (rxn00836_c0), EC 2.4.2.8
   PRPP + HYXN → PPi + H+ + IMP  (cytosol)
   Genes: DESPIGER_RS03010

13. IMP:L-aspartate ligase (GDP-forming) (rxn00838_c0), EC 6.3.4.4
   GTP + L-Aspartate + IMP → Phosphate + GDP + 2 H+ + Adenylosuccinate  (cytosol)
   Genes: DESPIGER_RS09760

14. N6-(1,2-dicarboxyethyl)AMP AMP-lyase (fumarate-forming) (rxn00800_c0), EC 4.3.2.2
   Adenylosuccinate ⇌ AMP + Fumarate  (cytosol)
   Genes: DESPIGER_RS09495

15. 1-(5'-Phosphoribosyl)-5-amino-4-(N-succinocarboxamide)-imidazole AMP-lyase (rxn03136_c0), EC 4.3.2.2
   SAICAR ⇌ H+ + Fumarate + AICAR  (cytosol)
   Genes: DESPIGER_RS09495

16. 10-Formyltetrahydrofolate:5'-phosphoribosyl-5-amino-4-imidazolecarboxamide formyltransferase (rxn03137_c0), EC 2.1.2.3
   10-Formyltetrahydrofolate + AICAR ⇌ Tetrahydrofolate + FAICAR  (cytosol)
   Genes: DESPIGER_RS09785 and DESPIGER_RS11090

17. 10-Formyltetrahydrofolate:5'-phosphoribosylglycinamide formyltransferase (rxn03004_c0), EC 2.1.2.2
   10-Formyltetrahydrofolate + GAR ⇌ H+ + Tetrahydrofolate + N-Formyl-GAR  (cytosol)
   Genes: DESPIGER_RS09720

18. 5'-Phosphoribosylformylglycinamide:L-glutamine amido-ligase (ADP-forming) (rxn03084_c0), EC 6.3.5.3
   H2O + ATP + L-Glutamine + N-Formyl-GAR → ADP + Phosphate + L-Glutamate + H+ + 5'-Phosphoribosylformylglycinamidine  (cytosol)
   Genes: DESPIGER_RS07490 and DESPIGER_RS01480

19. IMP 1,2-hydrolase (decyclizing) (rxn00832_c0), EC 2.1.2.3, 3.5.4.10
   H2O + IMP ⇌ FAICAR  (cytosol)
   Genes: DESPIGER_RS09785 and DESPIGER_RS11090

20. Inosine 5'-monophosphate phosphohydrolase (rxn00831_c0), EC 3.1.3.5, 3.1.3.99
   H2O + IMP → Phosphate + Inosine  (cytosol)
   Genes: DESPIGER_RS02115

21. IMP:NAD+ oxidoreductase (rxn00834_c0), EC 1.1.1.205
   H2O + NAD + IMP ⇌ NADH + H+ + XMP  (cytosol)
   Genes: DESPIGER_RS05110

22. Xanthosine-5'-phosphate:L-glutamine amido-ligase (AMP-forming) (rxn00917_c0), EC 6.3.5.2
   H2O + ATP + L-Glutamine + XMP → PPi + AMP + L-Glutamate + 3 H+ + GMP  (cytosol)
   Genes: DESPIGER_RS08285

23. Xanthosine 5'-phosphate phosphohydrolase (rxn01961_c0), EC 3.1.3.5
   H2O + XMP → Phosphate + Xanthosine  (cytosol)
   Genes: DESPIGER_RS02115

24. Xanthosine:orthophosphate ribosyltransferase (rxn01649_c0), EC 2.4.2.-, 2.4.2.1
   Phosphate + Xanthosine ⇌ XAN + Ribose 1-phosphate  (cytosol)
   Genes: DESPIGER_RS02430 and DESPIGER_RS10390

25. hypoxanthine:NAD+ oxidoreductase (rxn01297_c0), EC 1.17.1.4
   H2O + NAD + HYXN ⇌ NADH + H+ + XAN  (cytosol)
   Genes: (DESPIGER_RS00640 and DESPIGER_RS08740) or (DESPIGER_RS00640 and DESPIGER_RS08735)

26. xanthine:NAD+ oxidoreductase (rxn01522_c0), EC 1.1.1.204, 1.17.1.4
   H2O + NAD + XAN → NADH + H+ + Urate  (cytosol)
   Genes: DESPIGER_RS00640 and DESPIGER_RS08740 and DESPIGER_RS08735

27. XMP:pyrophosphate phosphoribosyltransferase (rxn01544_c0), EC 2.4.2.22, 2.4.2.8
   PRPP + XAN → PPi + H+ + XMP  (cytosol)
   Genes: DESPIGER_RS03010

28. Adenosine:phosphate alpha-D-ribosyltransferase (rxn01138_c0), EC 2.4.2.1
   Phosphate + Adenosine ⇌ Adenine + Ribose 1-phosphate  (cytosol)
   Genes: DESPIGER_RS02430 and DESPIGER_RS10390

29. AMP:diphosphate phospho-D-ribosyltransferase (rxn00139_c0), EC 2.4.2.7, 2.4.2.8
   PRPP + Adenine → PPi + AMP + H+  (cytosol)
   Genes: DESPIGER_RS09105

30. Deoxyadenosine:orthophosphate ribosyltransferase (rxn01859_c0), EC 2.4.2.1
   Phosphate + Deoxyadenosine ⇌ Adenine + deoxyribose-1-phosphate  (cytosol)
   Genes: DESPIGER_RS02430 and DESPIGER_RS10390

31. Deoxyinosine:orthophosphate ribosyltransferase (rxn01985_c0), EC 2.4.2.1, 2.4.2.4
   Phosphate + Deoxyinosine ⇌ HYXN + deoxyribose-1-phosphate  (cytosol)
   Genes: DESPIGER_RS02430 and DESPIGER_RS10390

32. 2'-Deoxyguanosine 5'-triphosphate:oxydized-thioredoxin 2'-oxidoreductase (rxn05234_c0), EC 1.17.4.2
   GTP + trdrd → H2O + dGTP + trdox  (cytosol)
   Genes: DESPIGER_RS00865 and DESPIGER_RS05170 and DESPIGER_RS00175 and DESPIGER_RS02200 and DESPIGER_RS05165

33. ATP:dGDP phosphotransferase (rxn01353_c0), EC 2.7.4.6
   ATP + dGDP ⇌ ADP + dGTP  (cytosol)
   Genes: DESPIGER_RS03570

34. rxn04457 (rxn04457_c0)
   5-Hydroxy-2-oxo-4-ureido-2,5-dihydro-1H-imidazole-5-carboxylate → CO2 + (R)-Allantoin  (cytosol)

35. 5-phosphoribosylamine:diphosphate phospho-alpha-D-ribosyltransferase (glutamate-amidating) (rxn00790_c0), EC 2.4.2.14
   H2O + L-Glutamine + PRPP → PPi + L-Glutamate + H+ + 5-Phosphoribosylamine  (cytosol)
   Genes: DESPIGER_RS08945

36. 5-Phospho-D-ribosylamine:glycine ligase (ADP-forming) (rxn02895_c0), EC 6.3.4.13
   ATP + Glycine + 5-Phosphoribosylamine → ADP + Phosphate + H+ + GAR  (cytosol)
   Genes: DESPIGER_RS08520

37. ATP:GDP phosphotransferase (rxn00237_c0), EC 2.7.4.6
   ATP + GDP ⇌ ADP + GTP  (cytosol)
   Genes: DESPIGER_RS03570

38. Adenosine 5'-monophosphate phosphohydrolase (rxn00132_c0), EC 3.1.3.5
   H2O + AMP ⇌ Phosphate + Adenosine  (cytosol)
   Genes: DESPIGER_RS02115

39. ATP:(d)GMP phosphotransferase (rxn01509_c0), EC 2.7.4.12, 2.7.4.8
   ATP + H+ + dGMP ⇌ ADP + dGDP  (cytosol)
   Genes: DESPIGER_RS03120 and DESPIGER_RS05250

40. 1-(5-Phosphoribosyl)-5-amino-4-carboxyimidazole:L-aspartate ligase (ADP-forming) (rxn03147_c0), EC 6.3.2.6
   ATP + L-Aspartate + 5'-Phosphoribosyl-4-carboxy-5-aminoimidazole → ADP + Phosphate + H+ + SAICAR  (cytosol)
   Genes: DESPIGER_RS00540

41. ATP:IDP phosphotransferase (rxn00515_c0), EC 2.7.4.6
   ATP + IDP ⇌ ADP + ITP  (cytosol)
   Genes: DESPIGER_RS03570

42. ADPribose ribophosphohydrolase (rxn00775_c0), EC 3.6.1.-, 3.6.1.13, 3.6.1.21
   H2O + ADPribose → AMP + 2 H+ + ribose-5-phosphate  (cytosol)
   Genes: DESPIGER_RS05940

43. ATP:GTP 3'-diphosphotransferase (rxn00303_c0), EC 2.7.6.5
   ATP + GTP ⇌ AMP + 2 H+ + Guanosine 5'-triphosphate,3'-diphosphate  (cytosol)
   Genes: DESPIGER_RS05765

44. ATP:dAMP phosphotransferase (rxn01127_c0), EC 2.7.4.11, 2.7.4.3
   ATP + H+ + dAMP ⇌ ADP + dADP  (cytosol)
   Genes: DESPIGER_RS06170

45. ATP:dADP phosphotransferase (rxn00839_c0), EC 2.7.4.6
   ATP + dADP ⇌ ADP + dATP  (cytosol)
   Genes: DESPIGER_RS03570

46. 2'-Deoxyadenosine 5'-monophosphate phosphohydrolase (rxn01507_c0), EC 3.1.3.5
   H2O + dAMP → Phosphate + Deoxyadenosine  (cytosol)
   Genes: DESPIGER_RS02115

47. 2'-Deoxyadenosine 5'-triphosphate:oxydized-thioredoxin 2'-oxidoreductase (rxn05232_c0), EC 1.17.4.2
   ATP + trdrd → H2O + dATP + trdox  (cytosol)
   Genes: DESPIGER_RS00865 and DESPIGER_RS05170 and DESPIGER_RS00175 and DESPIGER_RS02200 and DESPIGER_RS05165